Path2Models BMID000000141087: Lysine biosynthesis
Organism: Streptococcus salivarius (strain CCHSS3)
18 reactions and 23 genes.
The model assigns no subsystems; reactions are grouped by the KEGG pathway of their KEGG reaction, so a group may be only a fragment of its pathway. Arrows are two-way because the pipeline did not curate directions.

- ATP + L-aspartate(1-) ⇌ 4-phosphonato-L-aspartic acid(2-) + ADP in the intracellular. ATP:L-aspartate 4-phosphotransferase (EC 2.7.2.4), encoded by SALIVB_0382 or MetaCyc_GI6B_391_MONOMER. KEGG R00480.
- H(+) + 4-phosphonato-L-aspartic acid(2-) + NADPH ⇌ L-aspartate 4-semialdehyde + NADP(+) + phosphate in the intracellular. L-Aspartate-4-semialdehyde:NADP+ oxidoreductase (phosphorylating) (EC 1.2.1.11), encoded by SALIVB_0806 or MetaCyc_GI6B_803_MONOMER. KEGG R02291.
- H(+) + NADH(2-) + L-aspartate 4-semialdehyde ⇌ L-homoserine zwitterion + NAD(+) in the intracellular. L-Homoserine:NAD+ oxidoreductase (EC 1.1.1.3), encoded by SALIVB_0491. KEGG R01773.
- H(+) + L-aspartate 4-semialdehyde + NADPH ⇌ L-homoserine zwitterion + NADP(+) in the intracellular. L-homoserine:NADP+ oxidoreductase (EC 1.1.1.3), encoded by SALIVB_0491 or MetaCyc_GI6B_498_MONOMER. KEGG R01775.
- H(+) + NADPH + (S)-2,3-dihydrodipicolinate ⇌ (S)-2,3,4,5-tetrahydrodipicolinate(2-) + NADP(+) in the intracellular. 2,3,4,5-Tetrahydrodipicolinate:NADP+ oxidoreductase (EC 1.3.1.26), encoded by SALIVB_0417 or SALIVB_1352. KEGG R04199.
- H(+) + NADH(2-) + (S)-2,3-dihydrodipicolinate ⇌ (S)-2,3,4,5-tetrahydrodipicolinate(2-) + NAD(+) in the intracellular. 2,3,4,5-Tetrahydrodipicolinate:NAD+ oxidoreductase (EC 1.3.1.26), encoded by SALIVB_0417 or SALIVB_1352. KEGG R04198.
- H2O + (S)-2,3,4,5-tetrahydrodipicolinate(2-) + succinyl-CoA(5-) ⇌ CoA + L-2-succinylamino-6-oxoheptanedioate(3-) in the intracellular. Succinyl-CoA:2,3,4,5-tetrahydropyridine-2,6-dicarboxylate N-succinyltransferase (EC 2.3.1.117), encoded by SALIVB_1974. KEGG R04365.
- L-2-succinylamino-6-oxoheptanedioate(3-) + L-glutamate ⇌ N-(3-carboxylatopropionyl)-LL-2,6-diaminopimelate(2-) + 2-oxoglutarate in the intracellular. N-Succinyl-L-2,6-diaminoheptanedioate:2-oxoglutarate amino-transferase (EC 2.6.1.17), encoded by MetaCyc_GI6B_496_MONOMER. KEGG R04475.
- (S)-2-acetamido-6-oxopimelate(2-) + L-glutamate ⇌ N-acetyl-LL-2,6-diaminopimelate(1-) + 2-oxoglutarate in the intracellular. R04467 (EC 2.6.1.-), encoded by SALIVB_0038. KEGG R04467.
- acetate + (2S,6S)-2,6-diaminopimelic acid dizwitterion ⇌ N-acetyl-LL-2,6-diaminopimelate(1-) + H2O in the intracellular. N6-Acetyl-LL-2,6-diaminoheptanedioate amidohydrolase (EC 3.5.1.47), encoded by SALIVB_1973. KEGG R02733.
- succinate(2-) + (2S,6S)-2,6-diaminopimelic acid dizwitterion ⇌ N-(3-carboxylatopropionyl)-LL-2,6-diaminopimelate(2-) + H2O in the intracellular. N-Succinyl-LL-2,6-diaminoheptanedioate amidohydrolase (EC 3.5.1.18), encoded by SALIVB_0305 or MetaCyc_GI6B_311_MONOMER. KEGG R02734.
- H(+) + H2O + (S)-2,3,4,5-tetrahydrodipicolinate(2-) ⇌ (S)-2-amino-6-oxopimelate in the intracellular. R04336 (EC 3.5.99.-), no gene assigned. KEGG R04336.
- pyruvate + L-aspartate 4-semialdehyde ⇌ H(+) + H2O + (4S)-4-hydroxy-2,3,4,5-tetrahydro-(2S)-dipicolinate in the intracellular. L-aspartate-4-semialdehyde hydro-lyase [adding pyruvate and cyclizing; (2S,4S)-4-hydroxy-2,3,4,5-tetrahydrodipicolinate-forming] (EC 4.3.3.-, 4.3.3.7), encoded by SALIVB_0807 or MetaCyc_GI6B_804_MONOMER. KEGG R10147.
- H(+) + UDP-N-acetylmuramoyl-L-alanyl-D-glutamyl-6-carboxy-L-lysyl-D-alanyl-D-alanine + ADP + phosphate ⇌ UDP-N-acetylmuramoyl-L-alanyl-D-gamma-glutamyl-meso-2,6-diaminoheptanedioate(4-) + ATP + D-alanyl-D-alanine in the intracellular. UDP-N-acetylmuramoyl-L-alanyl-D-glutamyl-meso-2,6-diaminoheptanedioate:D-alanyl-D-alanine ligase(ADP-forming) (EC 6.3.2.10, 6.3.2.15), encoded by SALIVB_1675 or MetaCyc_GI6B_1645_MONOMER. KEGG R04617.
- H(+) + UDP-N-acetylmuramoyl-L-alanyl-D-gamma-glutamyl-meso-2,6-diaminoheptanedioate(4-) + ADP + phosphate ⇌ ATP + meso-2,6-diaminopimelic acid dizwitterion + UDP-N-acetylmuramoyl-L-alanyl-D-glutamate(4-) in the intracellular. UDP-N-acetylmuramoyl-L-alanyl-D-glutamate:(L)-meso-2,6-diaminoheptanedioate gamma-ligase (ADP-forming) (EC 6.3.2.13), encoded by SALIVB_1271 or MetaCyc_GI6B_352_MONOMER. KEGG R02788.
- H(+) + meso-2,6-diaminopimelic acid dizwitterion ⇌ CO(2) + L-lysinium(1+) in the intracellular. meso-2,6-diaminoheptanedioate carboxy-lyase (L-lysine-forming) (EC 4.1.1.20), encoded by SALIVB_0271 or MetaCyc_GI6B_277_MONOMER. KEGG R00451.
- (2S,6S)-2,6-diaminopimelic acid dizwitterion ⇌ meso-2,6-diaminopimelic acid dizwitterion in the intracellular. LL-2,6-Diaminoheptanedioate 2-epimerase (EC 5.1.1.7), no gene assigned. KEGG R02735.
- H2O + but-1-ene-1,2,4-tricarboxylate ⇌ (2R)-homocitrate in the intracellular. 2-Hydroxybutane-1,2,4-tricarboxylate hydro-lyase (EC 4.2.1.114, 4.2.1.36, 4.2.1.79), encoded by SALIVB_1288. KEGG R03444.

Genes: SALIVB_0382, MetaCyc_GI6B_391_MONOMER, SALIVB_0806, MetaCyc_GI6B_803_MONOMER, SALIVB_0491, MetaCyc_GI6B_498_MONOMER, SALIVB_1675, MetaCyc_GI6B_1645_MONOMER, SALIVB_0807, MetaCyc_GI6B_804_MONOMER, SALIVB_0417, SALIVB_1352, SALIVB_1974, SALIVB_0038, SALIVB_1973, SALIVB_0305, MetaCyc_GI6B_311_MONOMER, SALIVB_0271, MetaCyc_GI6B_277_MONOMER, SALIVB_1271, MetaCyc_GI6B_352_MONOMER, SALIVB_1288, MetaCyc_GI6B_496_MONOMER